De Novo Triacylglycerol Biosynthesis TG(20:4(5Z,8Z,11Z,14Z)/18:3(6Z,9Z,12Z)/22:6(4Z,7Z,10Z,13Z,16Z,19Z)) (SMP0024877, PW025752)

Organism: Homo sapiens
Category: Metabolic

Reactions:
1. NADH + Dihydroxyacetone phosphate + Hydrogen Ion => NAD + Glycerol 3-phosphate; catalysed by Glycerol-3-phosphate dehydrogenase [NAD(+)], cytoplasmic (GPD1)
2. Arachidonyl-CoA + Glycerol 3-phosphate => Coenzyme A + LPA(20:4(5Z,8Z,11Z,14Z)/0:0); catalysed by Glycerol-3-phosphate acyltransferase 1, mitochondrial (GPAM)
3. LPA(20:4(5Z,8Z,11Z,14Z)/0:0) + gamma-Linolenoyl-CoA => Coenzyme A + PA(20:4(5Z,8Z,11Z,14Z)/18:3(6Z,9Z,12Z)); catalysed by 1-acyl-sn-glycerol-3-phosphate acyltransferase alpha (AGPAT1)
4. Water + PA(20:4(5Z,8Z,11Z,14Z)/18:3(6Z,9Z,12Z)) => DG(20:4(5Z,8Z,11Z,14Z)/18:3(6Z,9Z,12Z)/0:0) + Phosphate; catalysed by Phosphatidate phosphatase LPIN1 (LPIN1)
5. Docosahexaenoyl-CoA + DG(20:4(5Z,8Z,11Z,14Z)/18:3(6Z,9Z,12Z)/0:0) => TG(20:4(5Z,8Z,11Z,14Z)/18:3(6Z,9Z,12Z)/22:6(4Z,7Z,10Z,13Z,16Z,19Z)) + Coenzyme A; catalysed by Diacylglycerol O-acyltransferase 1 (DGAT1)

Linked pathways:
Glycolysis via Dihydroxyacetone phosphate

Proteins:
Glycerol-3-phosphate acyltransferase 1, mitochondrial (GPAM, Q9HCL2); Glycerol-3-phosphate dehydrogenase [NAD(+)], cytoplasmic (GPD1, P21695); 1-acyl-sn-glycerol-3-phosphate acyltransferase alpha (AGPAT1, Q99943); Diacylglycerol O-acyltransferase 1 (DGAT1, O75907); Phosphatidate phosphatase LPIN1 (LPIN1, Q14693)

Metabolites:
Arachidonyl-CoA; Coenzyme A; DG(20:4(5Z,8Z,11Z,14Z)/18:3(6Z,9Z,12Z)/0:0); Dihydroxyacetone phosphate; Docosahexaenoyl-CoA; Glycerol 3-phosphate; Hydrogen Ion; LPA(20:4(5Z,8Z,11Z,14Z)/0:0); NAD; NADH; PA(20:4(5Z,8Z,11Z,14Z)/18:3(6Z,9Z,12Z)); Phosphate; TG(20:4(5Z,8Z,11Z,14Z)/18:3(6Z,9Z,12Z)/22:6(4Z,7Z,10Z,13Z,16Z,19Z)); Water; gamma-Linolenoyl-CoA

Description:
A triglyceride (TG, triacylglycerol, TAG, or triacylglyceride) is an ester derived from glycerol and three fatty acids. Triglycerides are the main constituents of body fat in humans and other animals, as well as vegetable fat. They are also present in the blood to enable the bidirectional transference of adipose fat and blood glucose from the liver, and are a major component of human skin oils. (Wikipedia) De novo biosynthesis of triglycerides is also known as the phosphatidic acid pathway, and it is mainly associated with the liver and adipose tissue. All membrane-localized enzymes are coloured dark green in the image. First, dihydroxyacetone phosphate (or glycerone phosphate) from glycolysis is used by the cytosolic enzyme glycerol-3-phosphate dehydrogenase [NAD(+)] to synthesize sn-glycerol 3-phosphate. Second, the mitochondrial outer membrane enzyme glycerol-3-phosphate acyltransferase esterifies an acyl-group to the sn-1 position of sn-glycerol 3-phosphate to form 1-acyl-sn-glycerol 3-phosphate (lysophosphatidic acid or LPA). The next three steps are localized to the endoplasmic reticulum membrane. The enzyme 1-acyl-sn-glycerol-3-phosphate acyltransferase converts LPA into phosphatidic acid (1,2-diacyl-sn-glycerol 3-phosphate) by esterifying an acyl-group to the sn-2 position of the glycerol backbone. Next, magnesium-dependent phosphatidate phosphatase catalyzes the conversion of phosphatidic acid into diacylglycerol. Last, the enzyme diacylglycerol O-acyltransferase synthesizes triacylglycerol from diacylglycerol and a fatty acyl-CoA.

References:
PMID 18238778, PMID 21873652, PMID 16214399, PMID 8944226, PMID 24549054, PMID 7772607, PMID 14702039, PMID 17974005